Citric acid cycle in Brachyspira pilosicoli P43 6 78
Subsystem of AGORA2 Brachyspira pilosicoli P43 6 78, a genome-scale metabolic model of Brachyspira pilosicoli P43 6 78, version 2.01. It holds 11 reactions and 14 genes.

- Citrate ⇌ cis-Aconitate + H2O in the cytosol. aconitase (half-reaction A, Citrate hydro-lyase) (EC 4.2.1.3), encoded by (WP_015273906.1 or BPP43_RS01135) and unknown gene.
- cis-Aconitate + H2O ⇌ Isocitrate in the cytosol. aconitase (half-reaction B, Isocitrate hydro-lyase) (EC 4.2.1.3), encoded by (BPP43_RS01135 or WP_015273906.1) and unknown gene.
- Isocitrate + NAD+ ⇌ 2-Oxoglutarate + CO2 + NADH in the cytosol. isocitrate dehydrogenase NAD (EC 1.1.1.41), no gene assigned.
- Isocitrate + NADP+ ⇌ 2-Oxoglutarate + CO2 + NADPH in the cytosol. isocitrate dehydrogenase (NADP) (EC 1.1.1.42), no gene assigned.
- 2-Demethylmenaquinol 8 + Fumarate → 2-Demethylmenaquinone 8 + Succinate in the cytosol. fumarate reductase (EC 1.3.99.1), no gene assigned.
- Fumarate + Ubiquinol-8 → Ubiquinone-8 + Succinate in the cytosol. fumarate reductase (EC 1.3.99.1), no gene assigned.
- Fumarate + H2O ⇌ L-malate in the cytosol. Fumarase (EC 4.2.1.2), encoded by (BPP43_RS08170 or BPP43_RS08165) or (WP_015274677.1 or WP_015274676.1).
- L-malate + NAD+ ⇌ H+ + NADH + Oxaloacetate in the cytosol. Malate Dehydrogenase (EC 1.1.1.299, 1.1.1.37), encoded by WP_015274462.1 or WP_015274462.1.
- ITP(3-) + Oxaloacetate → CO2 + IDP(3-) + Phosphoenolpyruvate in the cytosol. ITP oxaloacetate carboxy lyase adding ITP phosphoenolpyruvate forming, irreversible, encoded by BPP43_RS06220 or WP_013244638.1.
- Citrate + CoA + H+ ⇌ Acetyl-CoA + H2O + Oxaloacetate in the cytosol. Oxaloacetate synthase, reversible (EC 2.3.3.1, 2.3.3.3, 4.1.3.7), encoded by BPP43_RS01145.
- CO2 + Reduced ferredoxin + Succinyl-CoA → 2-Oxoglutarate + CoA + Oxidized ferredoxin + H+ in the cytosol. 2-oxoglutarate synthase (irreversible), encoded by BPP43_RS07165 or BPP43_RS07155 or BPP43_RS07160 or BPP43_RS07170.

Genes: WP_015273906.1, BPP43_RS01135, BPP43_RS08170, BPP43_RS08165, WP_015274677.1, WP_015274676.1, WP_015274462.1, BPP43_RS06220, WP_013244638.1, BPP43_RS01145, BPP43_RS07165, BPP43_RS07155, BPP43_RS07160, BPP43_RS07170